Glycerolipid metabolism in an organism that the file does not name (part 2 of 4)
Subsystem of ecModel_batch (Yeast-Species-GEMs, ec_yHMPu5000034710_Kluyveromyces_dobzhanskii_GEM), a genome-scale metabolic model of an organism that the file does not name. It holds 540 reactions and 28 genes.

reaction | equation | compartment | EC | gene rule | PMID
PE (1-18:0, 2-16:1) diacylglycerol (1-18:1, 2-16:1) acyltransferase, ER membrane (reversible) | triglyceride (1-18:1, 2-16:1, 3-16:1) + 1-acylglycerophosphoethanolamine (18:0) => diglyceride (1-18:1, 2-16:1) + phosphatidylethanolamine (1-18:0, 2-16:1) | endoplasmic reticulum membrane | 2.3.1.158 | LRO1 | -
PE (1-18:0, 2-16:1) diacylglycerol (1-18:1, 2-16:1) acyltransferase, ER membrane | diglyceride (1-18:1, 2-16:1) + phosphatidylethanolamine (1-18:0, 2-16:1) => triglyceride (1-18:1, 2-16:1, 3-16:1) + 1-acylglycerophosphoethanolamine (18:0) | endoplasmic reticulum membrane | 2.3.1.158 | LRO1 | -
PE (1-18:1, 2-16:1) diacylglycerol (1-18:1, 2-16:1) acyltransferase, ER membrane (reversible) | triglyceride (1-18:1, 2-16:1, 3-16:1) + 1-acylglycerophosphoethanolamine (18:1) => diglyceride (1-18:1, 2-16:1) + phosphatidylethanolamine (1-18:1, 2-16:1) | endoplasmic reticulum membrane | 2.3.1.158 | LRO1 | -
PE (1-18:1, 2-16:1) diacylglycerol (1-18:1, 2-16:1) acyltransferase, ER membrane | diglyceride (1-18:1, 2-16:1) + phosphatidylethanolamine (1-18:1, 2-16:1) => triglyceride (1-18:1, 2-16:1, 3-16:1) + 1-acylglycerophosphoethanolamine (18:1) | endoplasmic reticulum membrane | 2.3.1.158 | LRO1 | -
PC (1-16:0, 2-16:1) diacylglycerol (1-18:1, 2-16:1) acyltransferase, ER membrane (reversible) | triglyceride (1-18:1, 2-16:1, 3-16:1) + 1-acylglycerophosphocholine (16:0) => diglyceride (1-18:1, 2-16:1) + phosphatidylcholine (1-16:0, 2-16:1) | endoplasmic reticulum membrane | 2.3.1.158 | LRO1 | -
PE (1-16:0, 2-18:1) diacylglycerol (1-18:1, 2-16:1) acyltransferase, ER membrane | diglyceride (1-18:1, 2-16:1) + phosphatidylethanolamine (1-16:0, 2-18:1) => triglyceride (1-18:1, 2-16:1, 3-18:1) + 1-acylglycerophosphoethanolamine (16:0) | endoplasmic reticulum membrane | 2.3.1.158 | LRO1 | -
PE (1-16:1, 2-18:1) diacylglycerol (1-18:1, 2-16:1) acyltransferase, ER membrane (reversible) | triglyceride (1-18:1, 2-16:1, 3-18:1) + 1-acylglycerophosphoethanolamine (16:1) => diglyceride (1-18:1, 2-16:1) + phosphatidylethanolamine (1-16:1, 2-18:1) | endoplasmic reticulum membrane | 2.3.1.158 | LRO1 | -
PE (1-16:1, 2-18:1) diacylglycerol (1-18:1, 2-16:1) acyltransferase, ER membrane | diglyceride (1-18:1, 2-16:1) + phosphatidylethanolamine (1-16:1, 2-18:1) => triglyceride (1-18:1, 2-16:1, 3-18:1) + 1-acylglycerophosphoethanolamine (16:1) | endoplasmic reticulum membrane | 2.3.1.158 | LRO1 | -
PE (1-18:0, 2-18:1) diacylglycerol (1-18:1, 2-16:1) acyltransferase, ER membrane (reversible) | triglyceride (1-18:1, 2-16:1, 3-18:1) + 1-acylglycerophosphoethanolamine (18:0) => diglyceride (1-18:1, 2-16:1) + phosphatidylethanolamine (1-18:0, 2-18:1) | endoplasmic reticulum membrane | 2.3.1.158 | LRO1 | -
PE (1-18:0, 2-18:1) diacylglycerol (1-18:1, 2-16:1) acyltransferase, ER membrane | diglyceride (1-18:1, 2-16:1) + phosphatidylethanolamine (1-18:0, 2-18:1) => triglyceride (1-18:1, 2-16:1, 3-18:1) + 1-acylglycerophosphoethanolamine (18:0) | endoplasmic reticulum membrane | 2.3.1.158 | LRO1 | -
PE (1-18:1, 2-18:1) diacylglycerol (1-18:1, 2-16:1) acyltransferase, ER membrane (reversible) | triglyceride (1-18:1, 2-16:1, 3-18:1) + 1-acylglycerophosphoethanolamine (18:1) => diglyceride (1-18:1, 2-16:1) + phosphatidylethanolamine (1-18:1, 2-18:1) | endoplasmic reticulum membrane | 2.3.1.158 | LRO1 | -
PE (1-18:1, 2-18:1) diacylglycerol (1-18:1, 2-16:1) acyltransferase, ER membrane | diglyceride (1-18:1, 2-16:1) + phosphatidylethanolamine (1-18:1, 2-18:1) => triglyceride (1-18:1, 2-16:1, 3-18:1) + 1-acylglycerophosphoethanolamine (18:1) | endoplasmic reticulum membrane | 2.3.1.158 | LRO1 | -
PC (1-16:0, 2-18:1) diacylglycerol (1-18:1, 2-16:1) acyltransferase, ER membrane (reversible) | triglyceride (1-18:1, 2-16:1, 3-18:1) + 1-acylglycerophosphocholine (16:0) => diglyceride (1-18:1, 2-16:1) + phosphatidylcholine (1-16:0, 2-18:1) | endoplasmic reticulum membrane | 2.3.1.158 | LRO1 | -
PC (1-16:0, 2-16:1) diacylglycerol (1-18:1, 2-16:1) acyltransferase, ER membrane | diglyceride (1-18:1, 2-16:1) + phosphatidylcholine (1-16:0, 2-16:1) => triglyceride (1-18:1, 2-16:1, 3-16:1) + 1-acylglycerophosphocholine (16:0) | endoplasmic reticulum membrane | 2.3.1.158 | LRO1 | -
PC (1-18:0, 2-16:1) diacylglycerol (1-18:1, 2-16:1) acyltransferase, ER membrane (reversible) | triglyceride (1-18:1, 2-16:1, 3-16:1) + 1-acylglycerophosphocholine (18:0) => diglyceride (1-18:1, 2-16:1) + phosphatidylcholine (1-18:0, 2-16:1) | endoplasmic reticulum membrane | 2.3.1.158 | LRO1 | -
PC (1-16:1, 2-16:1) diacylglycerol (1-18:1, 2-16:1) acyltransferase, ER membrane | diglyceride (1-18:1, 2-16:1) + phosphatidylcholine (1-16:1, 2-16:1) => triglyceride (1-18:1, 2-16:1, 3-16:1) + 1-acylglycerophosphocholine (16:1) | endoplasmic reticulum membrane | 2.3.1.158 | LRO1 | -
PC (1-18:1, 2-16:1) diacylglycerol (1-18:1, 2-16:1) acyltransferase, ER membrane (reversible) | triglyceride (1-18:1, 2-16:1, 3-16:1) + 1-acylglycerophosphocholine (18:1) => diglyceride (1-18:1, 2-16:1) + phosphatidylcholine (1-18:1, 2-16:1) | endoplasmic reticulum membrane | 2.3.1.158 | LRO1 | -
PC (1-18:0, 2-16:1) diacylglycerol (1-18:1, 2-16:1) acyltransferase, ER membrane | diglyceride (1-18:1, 2-16:1) + phosphatidylcholine (1-18:0, 2-16:1) => triglyceride (1-18:1, 2-16:1, 3-16:1) + 1-acylglycerophosphocholine (18:0) | endoplasmic reticulum membrane | 2.3.1.158 | LRO1 | -
PC (1-18:0, 2-18:1) diacylglycerol (1-18:1, 2-16:1) acyltransferase, ER membrane (reversible) | triglyceride (1-18:1, 2-16:1, 3-18:1) + 1-acylglycerophosphocholine (18:0) => diglyceride (1-18:1, 2-16:1) + phosphatidylcholine (1-18:0, 2-18:1) | endoplasmic reticulum membrane | 2.3.1.158 | LRO1 | -
PC (1-18:1, 2-16:1) diacylglycerol (1-18:1, 2-16:1) acyltransferase, ER membrane | diglyceride (1-18:1, 2-16:1) + phosphatidylcholine (1-18:1, 2-16:1) => triglyceride (1-18:1, 2-16:1, 3-16:1) + 1-acylglycerophosphocholine (18:1) | endoplasmic reticulum membrane | 2.3.1.158 | LRO1 | -
PC (1-18:1, 2-18:1) diacylglycerol (1-18:1, 2-16:1) acyltransferase, ER membrane (reversible) | triglyceride (1-18:1, 2-16:1, 3-18:1) + 1-acylglycerophosphocholine (18:1) => diglyceride (1-18:1, 2-16:1) + phosphatidylcholine (1-18:1, 2-18:1) | endoplasmic reticulum membrane | 2.3.1.158 | LRO1 | -
PC (1-16:0, 2-18:1) diacylglycerol (1-18:1, 2-16:1) acyltransferase, ER membrane | diglyceride (1-18:1, 2-16:1) + phosphatidylcholine (1-16:0, 2-18:1) => triglyceride (1-18:1, 2-16:1, 3-18:1) + 1-acylglycerophosphocholine (16:0) | endoplasmic reticulum membrane | 2.3.1.158 | LRO1 | -
PC (1-16:1, 2-18:1) diacylglycerol (1-18:1, 2-16:1) acyltransferase, ER membrane (reversible) | triglyceride (1-18:1, 2-16:1, 3-18:1) + 1-acylglycerophosphocholine (16:1) => diglyceride (1-18:1, 2-16:1) + phosphatidylcholine (1-16:1, 2-18:1) | endoplasmic reticulum membrane | 2.3.1.158 | LRO1 | -
PC (1-16:1, 2-18:1) diacylglycerol (1-18:1, 2-16:1) acyltransferase, ER membrane | diglyceride (1-18:1, 2-16:1) + phosphatidylcholine (1-16:1, 2-18:1) => triglyceride (1-18:1, 2-16:1, 3-18:1) + 1-acylglycerophosphocholine (16:1) | endoplasmic reticulum membrane | 2.3.1.158 | LRO1 | -
PC (1-16:1, 2-16:1) diacylglycerol (1-16:0, 2-18:1) acyltransferase, ER membrane (reversible) | triglyceride (1-16:0, 2-18:1, 3-16:1) + 1-acylglycerophosphocholine (16:1) => diglyceride (1-16:0, 2-18:1) + phosphatidylcholine (1-16:1, 2-16:1) | endoplasmic reticulum membrane | 2.3.1.158 | LRO1 | -
diacylglycerol acyltransferase (1-16:0, 2-18:1, 3-16:0), ER membrane | palmitoyl-CoA + diglyceride (1-16:0, 2-18:1) => CoA + triglyceride (1-16:0, 2-18:1, 3-16:0) | endoplasmic reticulum membrane | 2.3.1.20, 2.3.1.22, 2.3.1.26 | ARE1 or ARE2 | -
diacylglycerol acyltransferase (1-16:0, 2-18:1, 3-16:1), ER membrane | palmitoleoyl-CoA(4-) + diglyceride (1-16:0, 2-18:1) => CoA + triglyceride (1-16:0, 2-18:1, 3-16:1) | endoplasmic reticulum membrane | 2.3.1.20, 2.3.1.22, 2.3.1.26 | ARE1 or ARE2 | -
PE (1-16:0, 2-16:1) diacylglycerol (1-16:0, 2-18:1) acyltransferase, ER membrane (reversible) | triglyceride (1-16:0, 2-18:1, 3-16:1) + 1-acylglycerophosphoethanolamine (16:0) => diglyceride (1-16:0, 2-18:1) + phosphatidylethanolamine (1-16:0, 2-16:1) | endoplasmic reticulum membrane | 2.3.1.158 | LRO1 | -
diacylglycerol acyltransferase (1-16:0, 2-18:1, 3-18:0), ER membrane | stearoyl-CoA + diglyceride (1-16:0, 2-18:1) => CoA + triglyceride (1-16:0, 2-18:1, 3-18:0) | endoplasmic reticulum membrane | 2.3.1.20, 2.3.1.22, 2.3.1.26 | ARE1 or ARE2 | -
diacylglycerol acyltransferase (1-16:0, 2-18:1, 3-18:1), ER membrane | oleoyl-CoA + diglyceride (1-16:0, 2-18:1) => CoA + triglyceride (1-16:0, 2-18:1, 3-18:1) | endoplasmic reticulum membrane | 2.3.1.20, 2.3.1.22, 2.3.1.26 | ARE1 or ARE2 | -
PE (1-16:0, 2-18:1) diacylglycerol (1-16:0, 2-18:1) acyltransferase, ER membrane (reversible) | triglyceride (1-16:0, 2-18:1, 3-18:1) + 1-acylglycerophosphoethanolamine (16:0) => diglyceride (1-16:0, 2-18:1) + phosphatidylethanolamine (1-16:0, 2-18:1) | endoplasmic reticulum membrane | 2.3.1.158 | LRO1 | -
PE (1-16:0, 2-16:1) diacylglycerol (1-16:0, 2-18:1) acyltransferase, ER membrane | diglyceride (1-16:0, 2-18:1) + phosphatidylethanolamine (1-16:0, 2-16:1) => triglyceride (1-16:0, 2-18:1, 3-16:1) + 1-acylglycerophosphoethanolamine (16:0) | endoplasmic reticulum membrane | 2.3.1.158 | LRO1 | -
PE (1-16:1, 2-16:1) diacylglycerol (1-16:0, 2-18:1) acyltransferase, ER membrane (reversible) | triglyceride (1-16:0, 2-18:1, 3-16:1) + 1-acylglycerophosphoethanolamine (16:1) => diglyceride (1-16:0, 2-18:1) + phosphatidylethanolamine (1-16:1, 2-16:1) | endoplasmic reticulum membrane | 2.3.1.158 | LRO1 | -
PE (1-16:1, 2-16:1) diacylglycerol (1-16:0, 2-18:1) acyltransferase, ER membrane | diglyceride (1-16:0, 2-18:1) + phosphatidylethanolamine (1-16:1, 2-16:1) => triglyceride (1-16:0, 2-18:1, 3-16:1) + 1-acylglycerophosphoethanolamine (16:1) | endoplasmic reticulum membrane | 2.3.1.158 | LRO1 | -
PE (1-18:0, 2-16:1) diacylglycerol (1-16:0, 2-18:1) acyltransferase, ER membrane (reversible) | triglyceride (1-16:0, 2-18:1, 3-16:1) + 1-acylglycerophosphoethanolamine (18:0) => diglyceride (1-16:0, 2-18:1) + phosphatidylethanolamine (1-18:0, 2-16:1) | endoplasmic reticulum membrane | 2.3.1.158 | LRO1 | -
PE (1-18:0, 2-16:1) diacylglycerol (1-16:0, 2-18:1) acyltransferase, ER membrane | diglyceride (1-16:0, 2-18:1) + phosphatidylethanolamine (1-18:0, 2-16:1) => triglyceride (1-16:0, 2-18:1, 3-16:1) + 1-acylglycerophosphoethanolamine (18:0) | endoplasmic reticulum membrane | 2.3.1.158 | LRO1 | -
PE (1-18:1, 2-16:1) diacylglycerol (1-16:0, 2-18:1) acyltransferase, ER membrane (reversible) | triglyceride (1-16:0, 2-18:1, 3-16:1) + 1-acylglycerophosphoethanolamine (18:1) => diglyceride (1-16:0, 2-18:1) + phosphatidylethanolamine (1-18:1, 2-16:1) | endoplasmic reticulum membrane | 2.3.1.158 | LRO1 | -
PE (1-18:1, 2-16:1) diacylglycerol (1-16:0, 2-18:1) acyltransferase, ER membrane | diglyceride (1-16:0, 2-18:1) + phosphatidylethanolamine (1-18:1, 2-16:1) => triglyceride (1-16:0, 2-18:1, 3-16:1) + 1-acylglycerophosphoethanolamine (18:1) | endoplasmic reticulum membrane | 2.3.1.158 | LRO1 | -
PC (1-16:0, 2-16:1) diacylglycerol (1-16:0, 2-18:1) acyltransferase, ER membrane (reversible) | triglyceride (1-16:0, 2-18:1, 3-16:1) + 1-acylglycerophosphocholine (16:0) => diglyceride (1-16:0, 2-18:1) + phosphatidylcholine (1-16:0, 2-16:1) | endoplasmic reticulum membrane | 2.3.1.158 | LRO1 | -
PE (1-16:0, 2-18:1) diacylglycerol (1-16:0, 2-18:1) acyltransferase, ER membrane | diglyceride (1-16:0, 2-18:1) + phosphatidylethanolamine (1-16:0, 2-18:1) => triglyceride (1-16:0, 2-18:1, 3-18:1) + 1-acylglycerophosphoethanolamine (16:0) | endoplasmic reticulum membrane | 2.3.1.158 | LRO1 | -
PE (1-16:1, 2-18:1) diacylglycerol (1-16:0, 2-18:1) acyltransferase, ER membrane (reversible) | triglyceride (1-16:0, 2-18:1, 3-18:1) + 1-acylglycerophosphoethanolamine (16:1) => diglyceride (1-16:0, 2-18:1) + phosphatidylethanolamine (1-16:1, 2-18:1) | endoplasmic reticulum membrane | 2.3.1.158 | LRO1 | -
PE (1-16:1, 2-18:1) diacylglycerol (1-16:0, 2-18:1) acyltransferase, ER membrane | diglyceride (1-16:0, 2-18:1) + phosphatidylethanolamine (1-16:1, 2-18:1) => triglyceride (1-16:0, 2-18:1, 3-18:1) + 1-acylglycerophosphoethanolamine (16:1) | endoplasmic reticulum membrane | 2.3.1.158 | LRO1 | -
PE (1-18:0, 2-18:1) diacylglycerol (1-16:0, 2-18:1) acyltransferase, ER membrane (reversible) | triglyceride (1-16:0, 2-18:1, 3-18:1) + 1-acylglycerophosphoethanolamine (18:0) => diglyceride (1-16:0, 2-18:1) + phosphatidylethanolamine (1-18:0, 2-18:1) | endoplasmic reticulum membrane | 2.3.1.158 | LRO1 | -
PE (1-18:0, 2-18:1) diacylglycerol (1-16:0, 2-18:1) acyltransferase, ER membrane | diglyceride (1-16:0, 2-18:1) + phosphatidylethanolamine (1-18:0, 2-18:1) => triglyceride (1-16:0, 2-18:1, 3-18:1) + 1-acylglycerophosphoethanolamine (18:0) | endoplasmic reticulum membrane | 2.3.1.158 | LRO1 | -
PE (1-18:1, 2-18:1) diacylglycerol (1-16:0, 2-18:1) acyltransferase, ER membrane (reversible) | triglyceride (1-16:0, 2-18:1, 3-18:1) + 1-acylglycerophosphoethanolamine (18:1) => diglyceride (1-16:0, 2-18:1) + phosphatidylethanolamine (1-18:1, 2-18:1) | endoplasmic reticulum membrane | 2.3.1.158 | LRO1 | -
PE (1-18:1, 2-18:1) diacylglycerol (1-16:0, 2-18:1) acyltransferase, ER membrane | diglyceride (1-16:0, 2-18:1) + phosphatidylethanolamine (1-18:1, 2-18:1) => triglyceride (1-16:0, 2-18:1, 3-18:1) + 1-acylglycerophosphoethanolamine (18:1) | endoplasmic reticulum membrane | 2.3.1.158 | LRO1 | -
PC (1-16:0, 2-18:1) diacylglycerol (1-16:0, 2-18:1) acyltransferase, ER membrane (reversible) | triglyceride (1-16:0, 2-18:1, 3-18:1) + 1-acylglycerophosphocholine (16:0) => diglyceride (1-16:0, 2-18:1) + phosphatidylcholine (1-16:0, 2-18:1) | endoplasmic reticulum membrane | 2.3.1.158 | LRO1 | -
PC (1-16:0, 2-16:1) diacylglycerol (1-16:0, 2-18:1) acyltransferase, ER membrane | diglyceride (1-16:0, 2-18:1) + phosphatidylcholine (1-16:0, 2-16:1) => triglyceride (1-16:0, 2-18:1, 3-16:1) + 1-acylglycerophosphocholine (16:0) | endoplasmic reticulum membrane | 2.3.1.158 | LRO1 | -
PC (1-18:0, 2-16:1) diacylglycerol (1-16:0, 2-18:1) acyltransferase, ER membrane (reversible) | triglyceride (1-16:0, 2-18:1, 3-16:1) + 1-acylglycerophosphocholine (18:0) => diglyceride (1-16:0, 2-18:1) + phosphatidylcholine (1-18:0, 2-16:1) | endoplasmic reticulum membrane | 2.3.1.158 | LRO1 | -
PC (1-16:1, 2-16:1) diacylglycerol (1-16:0, 2-18:1) acyltransferase, ER membrane | diglyceride (1-16:0, 2-18:1) + phosphatidylcholine (1-16:1, 2-16:1) => triglyceride (1-16:0, 2-18:1, 3-16:1) + 1-acylglycerophosphocholine (16:1) | endoplasmic reticulum membrane | 2.3.1.158 | LRO1 | -
PC (1-18:1, 2-16:1) diacylglycerol (1-16:0, 2-18:1) acyltransferase, ER membrane (reversible) | triglyceride (1-16:0, 2-18:1, 3-16:1) + 1-acylglycerophosphocholine (18:1) => diglyceride (1-16:0, 2-18:1) + phosphatidylcholine (1-18:1, 2-16:1) | endoplasmic reticulum membrane | 2.3.1.158 | LRO1 | -
PC (1-18:0, 2-16:1) diacylglycerol (1-16:0, 2-18:1) acyltransferase, ER membrane | diglyceride (1-16:0, 2-18:1) + phosphatidylcholine (1-18:0, 2-16:1) => triglyceride (1-16:0, 2-18:1, 3-16:1) + 1-acylglycerophosphocholine (18:0) | endoplasmic reticulum membrane | 2.3.1.158 | LRO1 | -
PC (1-18:0, 2-18:1) diacylglycerol (1-16:0, 2-18:1) acyltransferase, ER membrane (reversible) | triglyceride (1-16:0, 2-18:1, 3-18:1) + 1-acylglycerophosphocholine (18:0) => diglyceride (1-16:0, 2-18:1) + phosphatidylcholine (1-18:0, 2-18:1) | endoplasmic reticulum membrane | 2.3.1.158 | LRO1 | -
PC (1-18:1, 2-16:1) diacylglycerol (1-16:0, 2-18:1) acyltransferase, ER membrane | diglyceride (1-16:0, 2-18:1) + phosphatidylcholine (1-18:1, 2-16:1) => triglyceride (1-16:0, 2-18:1, 3-16:1) + 1-acylglycerophosphocholine (18:1) | endoplasmic reticulum membrane | 2.3.1.158 | LRO1 | -
PC (1-18:1, 2-18:1) diacylglycerol (1-16:0, 2-18:1) acyltransferase, ER membrane (reversible) | triglyceride (1-16:0, 2-18:1, 3-18:1) + 1-acylglycerophosphocholine (18:1) => diglyceride (1-16:0, 2-18:1) + phosphatidylcholine (1-18:1, 2-18:1) | endoplasmic reticulum membrane | 2.3.1.158 | LRO1 | -
PC (1-16:0, 2-18:1) diacylglycerol (1-16:0, 2-18:1) acyltransferase, ER membrane | diglyceride (1-16:0, 2-18:1) + phosphatidylcholine (1-16:0, 2-18:1) => triglyceride (1-16:0, 2-18:1, 3-18:1) + 1-acylglycerophosphocholine (16:0) | endoplasmic reticulum membrane | 2.3.1.158 | LRO1 | -
PC (1-16:1, 2-18:1) diacylglycerol (1-16:0, 2-18:1) acyltransferase, ER membrane (reversible) | triglyceride (1-16:0, 2-18:1, 3-18:1) + 1-acylglycerophosphocholine (16:1) => diglyceride (1-16:0, 2-18:1) + phosphatidylcholine (1-16:1, 2-18:1) | endoplasmic reticulum membrane | 2.3.1.158 | LRO1 | -
PC (1-16:1, 2-18:1) diacylglycerol (1-16:0, 2-18:1) acyltransferase, ER membrane | diglyceride (1-16:0, 2-18:1) + phosphatidylcholine (1-16:1, 2-18:1) => triglyceride (1-16:0, 2-18:1, 3-18:1) + 1-acylglycerophosphocholine (16:1) | endoplasmic reticulum membrane | 2.3.1.158 | LRO1 | -
PC (1-16:1, 2-16:1) diacylglycerol (1-16:1, 2-18:1) acyltransferase, ER membrane (reversible) | triglyceride (1-16:1, 2-18:1, 3-16:1) + 1-acylglycerophosphocholine (16:1) => diglyceride (1-16:1, 2-18:1) + phosphatidylcholine (1-16:1, 2-16:1) | endoplasmic reticulum membrane | 2.3.1.158 | LRO1 | -
diacylglycerol acyltransferase (1-16:1, 2-18:1, 3-16:0), ER membrane | palmitoyl-CoA + diglyceride (1-16:1, 2-18:1) => CoA + triglyceride (1-16:1, 2-18:1, 3-16:0) | endoplasmic reticulum membrane | 2.3.1.20, 2.3.1.22, 2.3.1.26 | ARE1 or ARE2 | -
diacylglycerol acyltransferase (1-16:1, 2-18:1, 3-16:1), ER membrane | palmitoleoyl-CoA(4-) + diglyceride (1-16:1, 2-18:1) => CoA + triglyceride (1-16:1, 2-18:1, 3-16:1) | endoplasmic reticulum membrane | 2.3.1.20, 2.3.1.22, 2.3.1.26 | ARE1 or ARE2 | -
PE (1-16:0, 2-16:1) diacylglycerol (1-16:1, 2-18:1) acyltransferase, ER membrane (reversible) | triglyceride (1-16:1, 2-18:1, 3-16:1) + 1-acylglycerophosphoethanolamine (16:0) => diglyceride (1-16:1, 2-18:1) + phosphatidylethanolamine (1-16:0, 2-16:1) | endoplasmic reticulum membrane | 2.3.1.158 | LRO1 | -
diacylglycerol acyltransferase (1-16:1, 2-18:1, 3-18:0), ER membrane | stearoyl-CoA + diglyceride (1-16:1, 2-18:1) => CoA + triglyceride (1-16:1, 2-18:1, 3-18:0) | endoplasmic reticulum membrane | 2.3.1.20, 2.3.1.22, 2.3.1.26 | ARE1 or ARE2 | -
diacylglycerol acyltransferase (1-16:1, 2-18:1, 3-18:1), ER membrane | oleoyl-CoA + diglyceride (1-16:1, 2-18:1) => CoA + triglyceride (1-16:1, 2-18:1, 3-18:1) | endoplasmic reticulum membrane | 2.3.1.20, 2.3.1.22, 2.3.1.26 | ARE1 or ARE2 | -
PE (1-16:0, 2-18:1) diacylglycerol (1-16:1, 2-18:1) acyltransferase, ER membrane (reversible) | triglyceride (1-16:1, 2-18:1, 3-18:1) + 1-acylglycerophosphoethanolamine (16:0) => diglyceride (1-16:1, 2-18:1) + phosphatidylethanolamine (1-16:0, 2-18:1) | endoplasmic reticulum membrane | 2.3.1.158 | LRO1 | -
PE (1-16:0, 2-16:1) diacylglycerol (1-16:1, 2-18:1) acyltransferase, ER membrane | diglyceride (1-16:1, 2-18:1) + phosphatidylethanolamine (1-16:0, 2-16:1) => triglyceride (1-16:1, 2-18:1, 3-16:1) + 1-acylglycerophosphoethanolamine (16:0) | endoplasmic reticulum membrane | 2.3.1.158 | LRO1 | -
PE (1-16:1, 2-16:1) diacylglycerol (1-16:1, 2-18:1) acyltransferase, ER membrane (reversible) | triglyceride (1-16:1, 2-18:1, 3-16:1) + 1-acylglycerophosphoethanolamine (16:1) => diglyceride (1-16:1, 2-18:1) + phosphatidylethanolamine (1-16:1, 2-16:1) | endoplasmic reticulum membrane | 2.3.1.158 | LRO1 | -
PE (1-16:1, 2-16:1) diacylglycerol (1-16:1, 2-18:1) acyltransferase, ER membrane | diglyceride (1-16:1, 2-18:1) + phosphatidylethanolamine (1-16:1, 2-16:1) => triglyceride (1-16:1, 2-18:1, 3-16:1) + 1-acylglycerophosphoethanolamine (16:1) | endoplasmic reticulum membrane | 2.3.1.158 | LRO1 | -
PE (1-18:0, 2-16:1) diacylglycerol (1-16:1, 2-18:1) acyltransferase, ER membrane (reversible) | triglyceride (1-16:1, 2-18:1, 3-16:1) + 1-acylglycerophosphoethanolamine (18:0) => diglyceride (1-16:1, 2-18:1) + phosphatidylethanolamine (1-18:0, 2-16:1) | endoplasmic reticulum membrane | 2.3.1.158 | LRO1 | -
PE (1-18:0, 2-16:1) diacylglycerol (1-16:1, 2-18:1) acyltransferase, ER membrane | diglyceride (1-16:1, 2-18:1) + phosphatidylethanolamine (1-18:0, 2-16:1) => triglyceride (1-16:1, 2-18:1, 3-16:1) + 1-acylglycerophosphoethanolamine (18:0) | endoplasmic reticulum membrane | 2.3.1.158 | LRO1 | -
PE (1-18:1, 2-16:1) diacylglycerol (1-16:1, 2-18:1) acyltransferase, ER membrane (reversible) | triglyceride (1-16:1, 2-18:1, 3-16:1) + 1-acylglycerophosphoethanolamine (18:1) => diglyceride (1-16:1, 2-18:1) + phosphatidylethanolamine (1-18:1, 2-16:1) | endoplasmic reticulum membrane | 2.3.1.158 | LRO1 | -
PE (1-18:1, 2-16:1) diacylglycerol (1-16:1, 2-18:1) acyltransferase, ER membrane | diglyceride (1-16:1, 2-18:1) + phosphatidylethanolamine (1-18:1, 2-16:1) => triglyceride (1-16:1, 2-18:1, 3-16:1) + 1-acylglycerophosphoethanolamine (18:1) | endoplasmic reticulum membrane | 2.3.1.158 | LRO1 | -
PC (1-16:0, 2-16:1) diacylglycerol (1-16:1, 2-18:1) acyltransferase, ER membrane (reversible) | triglyceride (1-16:1, 2-18:1, 3-16:1) + 1-acylglycerophosphocholine (16:0) => diglyceride (1-16:1, 2-18:1) + phosphatidylcholine (1-16:0, 2-16:1) | endoplasmic reticulum membrane | 2.3.1.158 | LRO1 | -
PE (1-16:0, 2-18:1) diacylglycerol (1-16:1, 2-18:1) acyltransferase, ER membrane | diglyceride (1-16:1, 2-18:1) + phosphatidylethanolamine (1-16:0, 2-18:1) => triglyceride (1-16:1, 2-18:1, 3-18:1) + 1-acylglycerophosphoethanolamine (16:0) | endoplasmic reticulum membrane | 2.3.1.158 | LRO1 | -
PE (1-16:1, 2-18:1) diacylglycerol (1-16:1, 2-18:1) acyltransferase, ER membrane (reversible) | triglyceride (1-16:1, 2-18:1, 3-18:1) + 1-acylglycerophosphoethanolamine (16:1) => diglyceride (1-16:1, 2-18:1) + phosphatidylethanolamine (1-16:1, 2-18:1) | endoplasmic reticulum membrane | 2.3.1.158 | LRO1 | -
PE (1-16:1, 2-18:1) diacylglycerol (1-16:1, 2-18:1) acyltransferase, ER membrane | diglyceride (1-16:1, 2-18:1) + phosphatidylethanolamine (1-16:1, 2-18:1) => triglyceride (1-16:1, 2-18:1, 3-18:1) + 1-acylglycerophosphoethanolamine (16:1) | endoplasmic reticulum membrane | 2.3.1.158 | LRO1 | -
PE (1-18:0, 2-18:1) diacylglycerol (1-16:1, 2-18:1) acyltransferase, ER membrane (reversible) | triglyceride (1-16:1, 2-18:1, 3-18:1) + 1-acylglycerophosphoethanolamine (18:0) => diglyceride (1-16:1, 2-18:1) + phosphatidylethanolamine (1-18:0, 2-18:1) | endoplasmic reticulum membrane | 2.3.1.158 | LRO1 | -
PE (1-18:0, 2-18:1) diacylglycerol (1-16:1, 2-18:1) acyltransferase, ER membrane | diglyceride (1-16:1, 2-18:1) + phosphatidylethanolamine (1-18:0, 2-18:1) => triglyceride (1-16:1, 2-18:1, 3-18:1) + 1-acylglycerophosphoethanolamine (18:0) | endoplasmic reticulum membrane | 2.3.1.158 | LRO1 | -
PE (1-18:1, 2-18:1) diacylglycerol (1-16:1, 2-18:1) acyltransferase, ER membrane (reversible) | triglyceride (1-16:1, 2-18:1, 3-18:1) + 1-acylglycerophosphoethanolamine (18:1) => diglyceride (1-16:1, 2-18:1) + phosphatidylethanolamine (1-18:1, 2-18:1) | endoplasmic reticulum membrane | 2.3.1.158 | LRO1 | -
PE (1-18:1, 2-18:1) diacylglycerol (1-16:1, 2-18:1) acyltransferase, ER membrane | diglyceride (1-16:1, 2-18:1) + phosphatidylethanolamine (1-18:1, 2-18:1) => triglyceride (1-16:1, 2-18:1, 3-18:1) + 1-acylglycerophosphoethanolamine (18:1) | endoplasmic reticulum membrane | 2.3.1.158 | LRO1 | -
PC (1-16:0, 2-18:1) diacylglycerol (1-16:1, 2-18:1) acyltransferase, ER membrane (reversible) | triglyceride (1-16:1, 2-18:1, 3-18:1) + 1-acylglycerophosphocholine (16:0) => diglyceride (1-16:1, 2-18:1) + phosphatidylcholine (1-16:0, 2-18:1) | endoplasmic reticulum membrane | 2.3.1.158 | LRO1 | -
PC (1-16:0, 2-16:1) diacylglycerol (1-16:1, 2-18:1) acyltransferase, ER membrane | diglyceride (1-16:1, 2-18:1) + phosphatidylcholine (1-16:0, 2-16:1) => triglyceride (1-16:1, 2-18:1, 3-16:1) + 1-acylglycerophosphocholine (16:0) | endoplasmic reticulum membrane | 2.3.1.158 | LRO1 | -
PC (1-18:0, 2-16:1) diacylglycerol (1-16:1, 2-18:1) acyltransferase, ER membrane (reversible) | triglyceride (1-16:1, 2-18:1, 3-16:1) + 1-acylglycerophosphocholine (18:0) => diglyceride (1-16:1, 2-18:1) + phosphatidylcholine (1-18:0, 2-16:1) | endoplasmic reticulum membrane | 2.3.1.158 | LRO1 | -
PC (1-16:1, 2-16:1) diacylglycerol (1-16:1, 2-18:1) acyltransferase, ER membrane | diglyceride (1-16:1, 2-18:1) + phosphatidylcholine (1-16:1, 2-16:1) => triglyceride (1-16:1, 2-18:1, 3-16:1) + 1-acylglycerophosphocholine (16:1) | endoplasmic reticulum membrane | 2.3.1.158 | LRO1 | -
PC (1-18:1, 2-16:1) diacylglycerol (1-16:1, 2-18:1) acyltransferase, ER membrane (reversible) | triglyceride (1-16:1, 2-18:1, 3-16:1) + 1-acylglycerophosphocholine (18:1) => diglyceride (1-16:1, 2-18:1) + phosphatidylcholine (1-18:1, 2-16:1) | endoplasmic reticulum membrane | 2.3.1.158 | LRO1 | -
PC (1-18:0, 2-16:1) diacylglycerol (1-16:1, 2-18:1) acyltransferase, ER membrane | diglyceride (1-16:1, 2-18:1) + phosphatidylcholine (1-18:0, 2-16:1) => triglyceride (1-16:1, 2-18:1, 3-16:1) + 1-acylglycerophosphocholine (18:0) | endoplasmic reticulum membrane | 2.3.1.158 | LRO1 | -
PC (1-18:0, 2-18:1) diacylglycerol (1-16:1, 2-18:1) acyltransferase, ER membrane (reversible) | triglyceride (1-16:1, 2-18:1, 3-18:1) + 1-acylglycerophosphocholine (18:0) => diglyceride (1-16:1, 2-18:1) + phosphatidylcholine (1-18:0, 2-18:1) | endoplasmic reticulum membrane | 2.3.1.158 | LRO1 | -
PC (1-18:1, 2-16:1) diacylglycerol (1-16:1, 2-18:1) acyltransferase, ER membrane | diglyceride (1-16:1, 2-18:1) + phosphatidylcholine (1-18:1, 2-16:1) => triglyceride (1-16:1, 2-18:1, 3-16:1) + 1-acylglycerophosphocholine (18:1) | endoplasmic reticulum membrane | 2.3.1.158 | LRO1 | -
PC (1-18:1, 2-18:1) diacylglycerol (1-16:1, 2-18:1) acyltransferase, ER membrane (reversible) | triglyceride (1-16:1, 2-18:1, 3-18:1) + 1-acylglycerophosphocholine (18:1) => diglyceride (1-16:1, 2-18:1) + phosphatidylcholine (1-18:1, 2-18:1) | endoplasmic reticulum membrane | 2.3.1.158 | LRO1 | -
PC (1-16:0, 2-18:1) diacylglycerol (1-16:1, 2-18:1) acyltransferase, ER membrane | diglyceride (1-16:1, 2-18:1) + phosphatidylcholine (1-16:0, 2-18:1) => triglyceride (1-16:1, 2-18:1, 3-18:1) + 1-acylglycerophosphocholine (16:0) | endoplasmic reticulum membrane | 2.3.1.158 | LRO1 | -
PC (1-16:1, 2-18:1) diacylglycerol (1-16:1, 2-18:1) acyltransferase, ER membrane (reversible) | triglyceride (1-16:1, 2-18:1, 3-18:1) + 1-acylglycerophosphocholine (16:1) => diglyceride (1-16:1, 2-18:1) + phosphatidylcholine (1-16:1, 2-18:1) | endoplasmic reticulum membrane | 2.3.1.158 | LRO1 | -
PC (1-16:1, 2-18:1) diacylglycerol (1-16:1, 2-18:1) acyltransferase, ER membrane | diglyceride (1-16:1, 2-18:1) + phosphatidylcholine (1-16:1, 2-18:1) => triglyceride (1-16:1, 2-18:1, 3-18:1) + 1-acylglycerophosphocholine (16:1) | endoplasmic reticulum membrane | 2.3.1.158 | LRO1 | -
PC (1-16:1, 2-16:1) diacylglycerol (1-18:0, 2-18:1) acyltransferase, ER membrane (reversible) | triglyceride (1-18:0, 2-18:1, 3-16:1) + 1-acylglycerophosphocholine (16:1) => diglyceride (1-18:0, 2-18:1) + phosphatidylcholine (1-16:1, 2-16:1) | endoplasmic reticulum membrane | 2.3.1.158 | LRO1 | -
diacylglycerol acyltransferase (1-18:0, 2-18:1, 3-16:0), ER membrane | palmitoyl-CoA + diglyceride (1-18:0, 2-18:1) => CoA + triglyceride (1-18:0, 2-18:1, 3-16:0) | endoplasmic reticulum membrane | 2.3.1.20, 2.3.1.22, 2.3.1.26 | ARE1 or ARE2 | -
diacylglycerol acyltransferase (1-18:0, 2-18:1, 3-16:1), ER membrane | palmitoleoyl-CoA(4-) + diglyceride (1-18:0, 2-18:1) => CoA + triglyceride (1-18:0, 2-18:1, 3-16:1) | endoplasmic reticulum membrane | 2.3.1.20, 2.3.1.22, 2.3.1.26 | ARE1 or ARE2 | -
PE (1-16:0, 2-16:1) diacylglycerol (1-18:0, 2-18:1) acyltransferase, ER membrane (reversible) | triglyceride (1-18:0, 2-18:1, 3-16:1) + 1-acylglycerophosphoethanolamine (16:0) => diglyceride (1-18:0, 2-18:1) + phosphatidylethanolamine (1-16:0, 2-16:1) | endoplasmic reticulum membrane | 2.3.1.158 | LRO1 | -
diacylglycerol acyltransferase (1-18:0, 2-18:1, 3-18:0), ER membrane | stearoyl-CoA + diglyceride (1-18:0, 2-18:1) => CoA + triglyceride (1-18:0, 2-18:1, 3-18:0) | endoplasmic reticulum membrane | 2.3.1.20, 2.3.1.22, 2.3.1.26 | ARE1 or ARE2 | -
diacylglycerol acyltransferase (1-18:0, 2-18:1, 3-18:1), ER membrane | oleoyl-CoA + diglyceride (1-18:0, 2-18:1) => CoA + triglyceride (1-18:0, 2-18:1, 3-18:1) | endoplasmic reticulum membrane | 2.3.1.20, 2.3.1.22, 2.3.1.26 | ARE1 or ARE2 | -
PE (1-16:0, 2-18:1) diacylglycerol (1-18:0, 2-18:1) acyltransferase, ER membrane (reversible) | triglyceride (1-18:0, 2-18:1, 3-18:1) + 1-acylglycerophosphoethanolamine (16:0) => diglyceride (1-18:0, 2-18:1) + phosphatidylethanolamine (1-16:0, 2-18:1) | endoplasmic reticulum membrane | 2.3.1.158 | LRO1 | -
PE (1-16:0, 2-16:1) diacylglycerol (1-18:0, 2-18:1) acyltransferase, ER membrane | diglyceride (1-18:0, 2-18:1) + phosphatidylethanolamine (1-16:0, 2-16:1) => triglyceride (1-18:0, 2-18:1, 3-16:1) + 1-acylglycerophosphoethanolamine (16:0) | endoplasmic reticulum membrane | 2.3.1.158 | LRO1 | -
PE (1-16:1, 2-16:1) diacylglycerol (1-18:0, 2-18:1) acyltransferase, ER membrane (reversible) | triglyceride (1-18:0, 2-18:1, 3-16:1) + 1-acylglycerophosphoethanolamine (16:1) => diglyceride (1-18:0, 2-18:1) + phosphatidylethanolamine (1-16:1, 2-16:1) | endoplasmic reticulum membrane | 2.3.1.158 | LRO1 | -
PE (1-16:1, 2-16:1) diacylglycerol (1-18:0, 2-18:1) acyltransferase, ER membrane | diglyceride (1-18:0, 2-18:1) + phosphatidylethanolamine (1-16:1, 2-16:1) => triglyceride (1-18:0, 2-18:1, 3-16:1) + 1-acylglycerophosphoethanolamine (16:1) | endoplasmic reticulum membrane | 2.3.1.158 | LRO1 | -
PE (1-18:0, 2-16:1) diacylglycerol (1-18:0, 2-18:1) acyltransferase, ER membrane (reversible) | triglyceride (1-18:0, 2-18:1, 3-16:1) + 1-acylglycerophosphoethanolamine (18:0) => diglyceride (1-18:0, 2-18:1) + phosphatidylethanolamine (1-18:0, 2-16:1) | endoplasmic reticulum membrane | 2.3.1.158 | LRO1 | -
PE (1-18:0, 2-16:1) diacylglycerol (1-18:0, 2-18:1) acyltransferase, ER membrane | diglyceride (1-18:0, 2-18:1) + phosphatidylethanolamine (1-18:0, 2-16:1) => triglyceride (1-18:0, 2-18:1, 3-16:1) + 1-acylglycerophosphoethanolamine (18:0) | endoplasmic reticulum membrane | 2.3.1.158 | LRO1 | -
PE (1-18:1, 2-16:1) diacylglycerol (1-18:0, 2-18:1) acyltransferase, ER membrane (reversible) | triglyceride (1-18:0, 2-18:1, 3-16:1) + 1-acylglycerophosphoethanolamine (18:1) => diglyceride (1-18:0, 2-18:1) + phosphatidylethanolamine (1-18:1, 2-16:1) | endoplasmic reticulum membrane | 2.3.1.158 | LRO1 | -
PE (1-18:1, 2-16:1) diacylglycerol (1-18:0, 2-18:1) acyltransferase, ER membrane | diglyceride (1-18:0, 2-18:1) + phosphatidylethanolamine (1-18:1, 2-16:1) => triglyceride (1-18:0, 2-18:1, 3-16:1) + 1-acylglycerophosphoethanolamine (18:1) | endoplasmic reticulum membrane | 2.3.1.158 | LRO1 | -
PC (1-16:0, 2-16:1) diacylglycerol (1-18:0, 2-18:1) acyltransferase, ER membrane (reversible) | triglyceride (1-18:0, 2-18:1, 3-16:1) + 1-acylglycerophosphocholine (16:0) => diglyceride (1-18:0, 2-18:1) + phosphatidylcholine (1-16:0, 2-16:1) | endoplasmic reticulum membrane | 2.3.1.158 | LRO1 | -
PE (1-16:0, 2-18:1) diacylglycerol (1-18:0, 2-18:1) acyltransferase, ER membrane | diglyceride (1-18:0, 2-18:1) + phosphatidylethanolamine (1-16:0, 2-18:1) => triglyceride (1-18:0, 2-18:1, 3-18:1) + 1-acylglycerophosphoethanolamine (16:0) | endoplasmic reticulum membrane | 2.3.1.158 | LRO1 | -
PE (1-16:1, 2-18:1) diacylglycerol (1-18:0, 2-18:1) acyltransferase, ER membrane (reversible) | triglyceride (1-18:0, 2-18:1, 3-18:1) + 1-acylglycerophosphoethanolamine (16:1) => diglyceride (1-18:0, 2-18:1) + phosphatidylethanolamine (1-16:1, 2-18:1) | endoplasmic reticulum membrane | 2.3.1.158 | LRO1 | -
PE (1-16:1, 2-18:1) diacylglycerol (1-18:0, 2-18:1) acyltransferase, ER membrane | diglyceride (1-18:0, 2-18:1) + phosphatidylethanolamine (1-16:1, 2-18:1) => triglyceride (1-18:0, 2-18:1, 3-18:1) + 1-acylglycerophosphoethanolamine (16:1) | endoplasmic reticulum membrane | 2.3.1.158 | LRO1 | -
PE (1-18:0, 2-18:1) diacylglycerol (1-18:0, 2-18:1) acyltransferase, ER membrane (reversible) | triglyceride (1-18:0, 2-18:1, 3-18:1) + 1-acylglycerophosphoethanolamine (18:0) => diglyceride (1-18:0, 2-18:1) + phosphatidylethanolamine (1-18:0, 2-18:1) | endoplasmic reticulum membrane | 2.3.1.158 | LRO1 | -
PE (1-18:0, 2-18:1) diacylglycerol (1-18:0, 2-18:1) acyltransferase, ER membrane | diglyceride (1-18:0, 2-18:1) + phosphatidylethanolamine (1-18:0, 2-18:1) => triglyceride (1-18:0, 2-18:1, 3-18:1) + 1-acylglycerophosphoethanolamine (18:0) | endoplasmic reticulum membrane | 2.3.1.158 | LRO1 | -
PE (1-18:1, 2-18:1) diacylglycerol (1-18:0, 2-18:1) acyltransferase, ER membrane (reversible) | triglyceride (1-18:0, 2-18:1, 3-18:1) + 1-acylglycerophosphoethanolamine (18:1) => diglyceride (1-18:0, 2-18:1) + phosphatidylethanolamine (1-18:1, 2-18:1) | endoplasmic reticulum membrane | 2.3.1.158 | LRO1 | -
PE (1-18:1, 2-18:1) diacylglycerol (1-18:0, 2-18:1) acyltransferase, ER membrane | diglyceride (1-18:0, 2-18:1) + phosphatidylethanolamine (1-18:1, 2-18:1) => triglyceride (1-18:0, 2-18:1, 3-18:1) + 1-acylglycerophosphoethanolamine (18:1) | endoplasmic reticulum membrane | 2.3.1.158 | LRO1 | -
PC (1-16:0, 2-18:1) diacylglycerol (1-18:0, 2-18:1) acyltransferase, ER membrane (reversible) | triglyceride (1-18:0, 2-18:1, 3-18:1) + 1-acylglycerophosphocholine (16:0) => diglyceride (1-18:0, 2-18:1) + phosphatidylcholine (1-16:0, 2-18:1) | endoplasmic reticulum membrane | 2.3.1.158 | LRO1 | -
PC (1-16:0, 2-16:1) diacylglycerol (1-18:0, 2-18:1) acyltransferase, ER membrane | diglyceride (1-18:0, 2-18:1) + phosphatidylcholine (1-16:0, 2-16:1) => triglyceride (1-18:0, 2-18:1, 3-16:1) + 1-acylglycerophosphocholine (16:0) | endoplasmic reticulum membrane | 2.3.1.158 | LRO1 | -
PC (1-18:0, 2-16:1) diacylglycerol (1-18:0, 2-18:1) acyltransferase, ER membrane (reversible) | triglyceride (1-18:0, 2-18:1, 3-16:1) + 1-acylglycerophosphocholine (18:0) => diglyceride (1-18:0, 2-18:1) + phosphatidylcholine (1-18:0, 2-16:1) | endoplasmic reticulum membrane | 2.3.1.158 | LRO1 | -
PC (1-16:1, 2-16:1) diacylglycerol (1-18:0, 2-18:1) acyltransferase, ER membrane | diglyceride (1-18:0, 2-18:1) + phosphatidylcholine (1-16:1, 2-16:1) => triglyceride (1-18:0, 2-18:1, 3-16:1) + 1-acylglycerophosphocholine (16:1) | endoplasmic reticulum membrane | 2.3.1.158 | LRO1 | -
PC (1-18:1, 2-16:1) diacylglycerol (1-18:0, 2-18:1) acyltransferase, ER membrane (reversible) | triglyceride (1-18:0, 2-18:1, 3-16:1) + 1-acylglycerophosphocholine (18:1) => diglyceride (1-18:0, 2-18:1) + phosphatidylcholine (1-18:1, 2-16:1) | endoplasmic reticulum membrane | 2.3.1.158 | LRO1 | -
PC (1-18:0, 2-16:1) diacylglycerol (1-18:0, 2-18:1) acyltransferase, ER membrane | diglyceride (1-18:0, 2-18:1) + phosphatidylcholine (1-18:0, 2-16:1) => triglyceride (1-18:0, 2-18:1, 3-16:1) + 1-acylglycerophosphocholine (18:0) | endoplasmic reticulum membrane | 2.3.1.158 | LRO1 | -
PC (1-18:0, 2-18:1) diacylglycerol (1-18:0, 2-18:1) acyltransferase, ER membrane (reversible) | triglyceride (1-18:0, 2-18:1, 3-18:1) + 1-acylglycerophosphocholine (18:0) => diglyceride (1-18:0, 2-18:1) + phosphatidylcholine (1-18:0, 2-18:1) | endoplasmic reticulum membrane | 2.3.1.158 | LRO1 | -